iCN718 strain model 470.3354: Glycolysis/ Gluconeogenesis
Organism: Acinetobacter baumannii strain 470.3354
17 reactions and 29 genes.

- D-Glucose (glc__bD_c) <=> D-Glucose (glc__D_c) in the cytosol. Aldose 1-epimerase (glucose), encoded by ABAYE2829.
- D-Glucose 1-phosphate <=> D-Glucose 6-phosphate in the cytosol. Phosphoglucomutase (EC 5.4.2.2, 5.4.2.5, 5.4.2.8), encoded by ABAYE2928 or ABAYE3800.
- D-Glucose 6-phosphate <=> Beta D glucose 6 phosphate C6H11O9P in the cytosol. Glucose 6 phosphate isomerase (EC 5.1.3.15, 5.3.1.9), encoded by ABAYE3801.
- Beta D glucose 6 phosphate C6H11O9P <=> D-Fructose 6-phosphate in the cytosol. Glucose 6 phosphate isomerase (EC 5.3.1.9), encoded by ABAYE3801.
- D-Glucose 6-phosphate <=> D-Fructose 6-phosphate in the cytosol. Glucose-6-phosphate isomerase (EC 5.3.1.9), encoded by ABAYE3801.
- D-Fructose 1,6-bisphosphate + H2O => D-Fructose 6-phosphate + Phosphate in the cytosol. Fructose-bisphosphatase (EC 3.1.3.11), encoded by ABAYE0899.
- D-Fructose 1,6-bisphosphate <=> Dihydroxyacetone phosphate + Glyceraldehyde 3-phosphate in the cytosol. Fructose-bisphosphate aldolase (EC 4.1.2.13), encoded by ABAYE2088.
- Dihydroxyacetone phosphate <=> Glyceraldehyde 3-phosphate in the cytosol. Triose-phosphate isomerase (EC 5.3.1.1), encoded by ABAYE3443.
- Glyceraldehyde 3-phosphate + NAD+ + Phosphate <=> 3-Phospho-D-glyceroyl phosphate + H+ + NADH in the cytosol. Glyceraldehyde-3-phosphate dehydrogenase (EC 1.2.1.12, 1.2.1.59), encoded by ABAYE0958.
- 3-Phospho-D-glycerate + ATP C10H12N5O13P3 <=> 3-Phospho-D-glyceroyl phosphate + ADP C10H12N5O10P2 in the cytosol. Phosphoglycerate kinase (EC 2.7.2.3), encoded by ABAYE2090.
- D-Glycerate 2-phosphate <=> 3-Phospho-D-glycerate in the cytosol. Phosphoglycerate mutase (EC 5.4.2.1, 5.4.2.11, 5.4.2.12), encoded by ABAYE3537.
- D-Glycerate 2-phosphate <=> H2O + Phosphoenolpyruvate in the cytosol. Enolase (EC 4.2.1.11), encoded by ABAYE1669.
- Ethanol + NAD+ <=> Acetaldehyde + H+ + NADH in the cytosol. Alcohol dehydrogenase (ethanol) (EC 1.1.1.1, 1.1.1.71), encoded by ABAYE0763 or ABAYE1463 or ABAYE1522 or ABAYE1861 or p2ABAYE0004 or p3ABAYE0020 or p3ABAYE0024.
- Acetaldehyde + H2O + NAD+ => Acetate + 2 H+ + NADH in the cytosol. Aldehyde dehydrogenase (acetaldehyde, NAD) (EC 1.2.1.3, 1.2.1.5), encoded by ABAYE1028 or ABAYE1460 or ABAYE2837.
- Acetate + ATP C10H12N5O13P3 + CoA <=> Acetyl-CoA + AMP C10H12N5O7P + Diphosphate in the cytosol. Acetyl-CoA synthetase (EC 6.2.1.1), encoded by ABAYE0179 or ABAYE1413 or ABAYE3766.
- S-Acetyldihydrolipoamide + CoA <=> Acetyl-CoA + Dihydrolipoamide C8H17NOS2 in the cytosol. Pyruvate dehydrogenase (dihydrolipoamide) reversible (EC 2.3.1.12, 2.3.1.168), encoded by ABAYE0158 or ABAYE1946.
- Dihydrolipoamide C8H17NOS2 + NAD+ => H+ + Lipoamide C8H15NOS2 + NADH in the cytosol. Pyruvate dehydrogenase (dihydrolipoamide dehydrogenase) reversible (EC 1.8.1, 1.8.1.4), encoded by ABAYE0505 or ABAYE0782 or ABAYE1945.

Genes: ABAYE2829, ABAYE3801, ABAYE2928, ABAYE3800, ABAYE0899, ABAYE2088, ABAYE3443, ABAYE0958, ABAYE2090, ABAYE3537, ABAYE1669, ABAYE0179, ABAYE1413, ABAYE3766, ABAYE1028, ABAYE1460, ABAYE2837, ABAYE0763, ABAYE1463, ABAYE1522, ABAYE1861, p2ABAYE0004, p3ABAYE0020, p3ABAYE0024, ABAYE0158, ABAYE1946, ABAYE0505, ABAYE0782, ABAYE1945